AGORA2 Streptococcus pneumoniae 4075 00: Arginine and proline metabolism
Organism: Streptococcus pneumoniae 4075 00
14 reactions and 10 genes.

1. 5-deoxyadenosine nuclosidase
   5-Deoxyadenosine + Water -> 5-deoxyribose + Adenine  (cytosol)

2. Adenosylmethionine Decarboxylase, EC 4.1.1.50
   S-Adenosyl-L-methionine + proton -> S-Adenosylmethioninamine + Carbon dioxide  (cytosol)

3. Arginine deiminase, EC 3.5.3.6
   L-arginine + Water -> L-citrulline + Ammonium  (cytosol)
   Genes: CN28_RS13095

4. arginine decarboxylase, EC 4.1.1.19
   L-arginine + proton -> agmatinium(2+) + Carbon dioxide  (cytosol)
   Genes: CN28_RS06205

5. Agmantine deiminase, EC 3.5.3.12
   agmatinium(2+) + Water -> N-Carbamoylputrescine + Ammonium  (cytosol)
   Genes: CN28_RS06235

6. Carbamate kinase, EC 2.7.2.2
   ATP + Carbon dioxide + Ammonium <-> ADP + Carbamoyl phosphate + 2 proton  (cytosol)
   Genes: CN28_RS13105

7. L-Erythro-4-Hydroxyglutamate:2-Oxoglutarate Aminotransferase, EC 2.6.1.1
   2-Oxoglutarate + erythro-4-hydroxy-L-glutamate(1-) -> 4-hydroxy-2-oxoglutarate(2-) + L-glutamate  (cytosol)
   Genes: CN28_RS09945

8. 2-dehydro-3-deoxy-phosphogluconate aldolase, EC 4.1.2.14
   4-hydroxy-2-oxoglutarate(2-) <-> glyoxylate + Pyruvate  (cytosol)
   Genes: CN28_RS04745 and CN28_RS04745

9. glutamate 5-kinase, EC 2.7.2.11
   ATP + L-glutamate -> ADP + L-Glutamate 5-phosphate  (cytosol)
   Genes: 760873.3.652.peg

10. Glutamate-5-semialdehyde dehydrogenase, reversible, EC 1.2.1.41
   L-Glutamate 5-phosphate + proton + Nicotinamide adenine dinucleotide phosphate - reduced <-> L-Glutamate 5-semialdehyde + Nicotinamide adenine dinucleotide phosphate + hydrogenphosphate  (cytosol)
   Genes: 760873.3.653.peg

11. methylthioadenosine nucleosidase, EC 3.2.2.16
   5-Methylthioadenosine + Water -> 5-Methylthio-D-ribose + Adenine  (cytosol)
   Genes: CN28_RS06550 and CN28_RS06550

12. ornithine transaminase, EC 2.6.1.13
   2-Oxoglutarate + Ornithine -> L-Glutamate 5-semialdehyde + L-glutamate  (cytosol)

13. L-ProlineNADP+ 5-oxidoreductase, EC 1.5.1.2
   Nicotinamide adenine dinucleotide phosphate + L-proline <-> 1-Pyrroline-5-carboxylate + 2 proton + Nicotinamide adenine dinucleotide phosphate - reduced  (cytosol)
   Genes: CN28_RS06290

14. L-ProlineNAD+ 5-Oxidoreductase, EC 1.5.1.2, 1.5.99.8
   Nicotinamide adenine dinucleotide + L-proline -> 1-Pyrroline-5-carboxylate + 2 proton + Nicotinamide adenine dinucleotide - reduced  (cytosol)
   Genes: CN28_RS06290